Metabolic pathways - Mixta calida (part 2 of 9)
KEGG pathway pcd01100
Organism: Mixta calida (Prokaryotes > Bacteria > Enterobacteria > Mixta)
Projected from a reference pathway through KEGG orthologs, so not all of it need apply to this organism.

Valine/isoleucine biosynthesis, pyruvate => valine / 2-oxobutanoate => isoleucine (module M00019, complete in this genome):
(1) Pyruvate <=> (S)-2-Acetolactate. (S)-2-Acetolactate + CO2 <=> 2 Pyruvate (R00226, EC 2.2.1.6). Catalysed by acetolactate synthase I/II/III large subunit: C2E16_00090, C2E16_04185, C2E16_17270, C2E16_19855; acetolactate synthase I/III small subunit: C2E16_04190; acetolactate synthase II small subunit: C2E16_19850.
(2) (S)-2-Acetolactate <=> 3-Hydroxy-3-methyl-2-oxobutanoic acid (R05071, EC 1.1.1.86). Catalysed by ketol-acid reductoisomerase: C2E16_19825.
(3) 3-Hydroxy-3-methyl-2-oxobutanoic acid => (R)-2,3-Dihydroxy-3-methylbutanoate. (R)-2,3-Dihydroxy-3-methylbutanoate + NADP+ <=> 3-Hydroxy-3-methyl-2-oxobutanoic acid + NADPH + H+ (R04440, EC 1.1.1.86). Catalysed by ketol-acid reductoisomerase: C2E16_19825.
  Alternative to steps 2-3: (S)-2-Acetolactate => (R)-2,3-Dihydroxy-3-methylbutanoate. (R)-2,3-Dihydroxy-3-methylbutanoate + NADP+ <=> (S)-2-Acetolactate + NADPH + H+ (R04439, EC 1.1.1.86). Catalysed by ketol-acid reductoisomerase: C2E16_19825.
(4) (R)-2,3-Dihydroxy-3-methylbutanoate <=> 3-Methyl-2-oxobutanoic acid. (R)-2,3-Dihydroxy-3-methylbutanoate <=> 3-Methyl-2-oxobutanoic acid + H2O (R04441, EC 4.2.1.9). Catalysed by dihydroxy-acid dehydratase: C2E16_19840.
(5) 3-Methyl-2-oxobutanoic acid <=> L-Valine. L-Valine + 2-Oxoglutarate <=> 3-Methyl-2-oxobutanoic acid + L-Glutamate (R01214, EC 2.6.1.42). Catalysed by branched-chain amino acid aminotransferase: C2E16_19845.
(6) New starting compound: 2-Oxobutanoate <=> (S)-2-Aceto-2-hydroxybutanoate. Pyruvate + 2-Oxobutanoate <=> (S)-2-Aceto-2-hydroxybutanoate + CO2 (R08648, EC 2.2.1.6). Catalysed by acetolactate synthase I/II/III large subunit: C2E16_00090, C2E16_04185, C2E16_17270, C2E16_19855; acetolactate synthase I/III small subunit: C2E16_04190; acetolactate synthase II small subunit: C2E16_19850.
(7) (S)-2-Aceto-2-hydroxybutanoate <=> (R)-3-Hydroxy-3-methyl-2-oxopentanoate (R05069, EC 1.1.1.86). Catalysed by ketol-acid reductoisomerase: C2E16_19825.
(8) (R)-3-Hydroxy-3-methyl-2-oxopentanoate => (R)-2,3-Dihydroxy-3-methylpentanoate. (R)-2,3-Dihydroxy-3-methylpentanoate + NADP+ <=> (R)-3-Hydroxy-3-methyl-2-oxopentanoate + NADPH + H+ (R05068, EC 1.1.1.86). Catalysed by ketol-acid reductoisomerase: C2E16_19825.
(9) (R)-2,3-Dihydroxy-3-methylpentanoate <=> (S)-3-Methyl-2-oxopentanoic acid. (R)-2,3-Dihydroxy-3-methylpentanoate <=> (S)-3-Methyl-2-oxopentanoic acid + H2O (R05070, EC 4.2.1.9). Catalysed by dihydroxy-acid dehydratase: C2E16_19840.
(10) (S)-3-Methyl-2-oxopentanoic acid <=> L-Isoleucine. L-Isoleucine + 2-Oxoglutarate <=> (S)-3-Methyl-2-oxopentanoic acid + L-Glutamate (R02199, EC 2.6.1.42). Catalysed by branched-chain amino acid aminotransferase: C2E16_19845.

Methionine salvage pathway (module M00034, complete in this genome):
(1) L-Methionine <=> S-Adenosyl-L-methionine. Orthophosphate + Diphosphate + S-Adenosyl-L-methionine <=> ATP + L-Methionine + H2O (R00177, EC 2.5.1.6). Catalysed by S-adenosylmethionine synthetase: metK (C2E16_17355).
(2) S-Adenosyl-L-methionine <=> S-Adenosylmethioninamine. S-Adenosyl-L-methionine + H+ <=> S-Adenosylmethioninamine + CO2 (R00178, EC 4.1.1.50). Catalysed by S-adenosylmethionine decarboxylase: C2E16_04455.
(3) S-Adenosylmethioninamine <=> 5'-Methylthioadenosine. S-Adenosylmethioninamine + Putrescine <=> 5'-Methylthioadenosine + Spermidine (R01920, EC 2.5.1.16). Catalysed by spermidine synthase: C2E16_04460.
(4) 5'-Methylthioadenosine <=> 5-Methylthio-D-ribose. 5'-Methylthioadenosine + H2O <=> Adenine + 5-Methylthio-D-ribose (R01401, EC 3.2.2.9). Catalysed by adenosylhomocysteine nucleosidase: C2E16_04625.
(5) 5-Methylthio-D-ribose <=> S-Methyl-5-thio-D-ribose 1-phosphate. ATP + 5-Methylthio-D-ribose <=> ADP + S-Methyl-5-thio-D-ribose 1-phosphate (R04143, EC 2.7.1.100). Catalysed by 5-methylthioribose kinase: C2E16_05010.
  Alternative to steps 4-5: 5'-Methylthioadenosine <=> S-Methyl-5-thio-D-ribose 1-phosphate. 5'-Methylthioadenosine + Orthophosphate <=> Adenine + S-Methyl-5-thio-D-ribose 1-phosphate (R01402, EC 2.4.2.28). Catalysed by purine-nucleoside/S-methyl-5'-thioadenosine phosphorylase / adenosine deaminase: C2E16_16395, C2E16_18115.
(6) S-Methyl-5-thio-D-ribose 1-phosphate <=> S-Methyl-5-thio-D-ribulose 1-phosphate (R04420, EC 5.3.1.23). Catalysed by methylthioribose-1-phosphate isomerase: mtnA (C2E16_05005).
(7) S-Methyl-5-thio-D-ribulose 1-phosphate <=> 2,3-Diketo-5-methylthiopentyl-1-phosphate. S-Methyl-5-thio-D-ribulose 1-phosphate <=> 2,3-Diketo-5-methylthiopentyl-1-phosphate + H2O (R07392, EC 4.2.1.109). Catalysed by methylthioribulose-1-phosphate dehydratase: C2E16_04990.
(8) 2,3-Diketo-5-methylthiopentyl-1-phosphate <=> 2-Hydroxy-3-keto-5-methylthiopentenyl-1-phosphate. Reaction R07393. No gene is listed for this step.
(9) 2-Hydroxy-3-keto-5-methylthiopentenyl-1-phosphate <=> 1,2-Dihydroxy-5-(methylthio)pent-1-en-3-one. Reaction R07394. No gene is listed for this step.
  Alternative to steps 8-9: 2,3-Diketo-5-methylthiopentyl-1-phosphate <=> 1,2-Dihydroxy-5-(methylthio)pent-1-en-3-one. 2,3-Diketo-5-methylthiopentyl-1-phosphate + H2O <=> 1,2-Dihydroxy-5-(methylthio)pent-1-en-3-one + Orthophosphate (R07395, EC 3.1.3.77). Catalysed by enolase-phosphatase E1: mtnC (C2E16_04995).
(10) 1,2-Dihydroxy-5-(methylthio)pent-1-en-3-one <=> 4-Methylthio-2-oxobutanoic acid. 1,2-Dihydroxy-5-(methylthio)pent-1-en-3-one + Oxygen <=> 4-Methylthio-2-oxobutanoic acid + Formate (R07364, EC 1.13.11.54). Catalysed by 1,2-dihydroxy-3-keto-5-methylthiopentene dioxygenase: C2E16_05000.
(11) 4-Methylthio-2-oxobutanoic acid <=> L-Methionine. 4-Methylthio-2-oxobutanoic acid + L-Glutamate <=> L-Methionine + 2-Oxoglutarate (R07396, EC 2.6.1.57). Catalysed by aromatic-amino-acid transaminase: C2E16_19090.

Heme biosynthesis, plants and bacteria, glutamate => heme (module M00121, complete in this genome):
(1) L-Glutamate <=> L-Glutamyl-tRNA(Glu). tRNA(Glu) + L-Glutamate + ATP <=> L-Glutamyl-tRNA(Glu) + Diphosphate + AMP (R05578, EC 6.1.1.17). Catalysed by glutamyl-tRNA synthetase: C2E16_15025.
(2) L-Glutamyl-tRNA(Glu) <=> (S)-4-Amino-5-oxopentanoate. L-Glutamyl-tRNA(Glu) + NADPH + H+ <=> (S)-4-Amino-5-oxopentanoate + tRNA(Glu) + NADP+ (R04109, EC 1.2.1.70). Catalysed by glutamyl-tRNA reductase: C2E16_09460.
(3) (S)-4-Amino-5-oxopentanoate <=> 5-Aminolevulinate. 5-Aminolevulinate <=> (S)-4-Amino-5-oxopentanoate (R02272, EC 5.4.3.8). Catalysed by glutamate-1-semialdehyde 2,1-aminomutase: hemL (C2E16_04605).
(4) 5-Aminolevulinate <=> Porphobilinogen. 2 5-Aminolevulinate <=> Porphobilinogen + 2 H2O (R00036, EC 4.2.1.24). Catalysed by porphobilinogen synthase: C2E16_01460.
(5) Porphobilinogen <=> Hydroxymethylbilane. 4 Porphobilinogen + H2O <=> Hydroxymethylbilane + 4 Ammonia (R00084, EC 2.5.1.61). Catalysed by hydroxymethylbilane synthase: C2E16_19695.
(6) Hydroxymethylbilane <=> Uroporphyrinogen III. Hydroxymethylbilane <=> Uroporphyrinogen III + H2O (R03165, EC 4.2.1.75). Catalysed by uroporphyrinogen-III synthase: C2E16_19700.
(7) Uroporphyrinogen III <=> Coproporphyrinogen III. Uroporphyrinogen III <=> Coproporphyrinogen III + 4 CO2 (R03197, EC 4.1.1.37). Catalysed by uroporphyrinogen decarboxylase: C2E16_19310.
(8) Coproporphyrinogen III <=> Protoporphyrinogen IX. Coproporphyrinogen III + Oxygen <=> Protoporphyrinogen IX + 2 CO2 + 2 H2O (R03220, EC 1.3.3.3). Catalysed by coproporphyrinogen III oxidase: C2E16_15200. Alternatively: Coproporphyrinogen III + 2 S-Adenosyl-L-methionine <=> Protoporphyrinogen IX + 2 CO2 + 2 L-Methionine + 2 5'-Deoxyadenosine (R06895, EC 1.3.98.3). Catalysed by oxygen-independent coproporphyrinogen III oxidase: hemN (C2E16_20435).
(9) Protoporphyrinogen IX <=> Protoporphyrin. Protoporphyrinogen IX + 3 Quinone <=> Protoporphyrin + 3 Hydroquinone (R09489, EC 1.3.5.3). Catalysed by menaquinone-dependent protoporphyrinogen oxidase: C2E16_19460.
(10) Protoporphyrin <=> Heme. Protoporphyrin + Fe2+ <=> Heme + 2 H+ (R00310, EC 4.98.1.1). Catalysed by protoporphyrin/coproporphyrin ferrochelatase: C2E16_05910.

Histidine biosynthesis, PRPP => histidine (module M00026, complete in this genome):
(1) 5-Phospho-alpha-D-ribose 1-diphosphate <=> 1-(5-Phospho-D-ribosyl)-ATP. 1-(5-Phospho-D-ribosyl)-ATP + Diphosphate <=> ATP + 5-Phospho-alpha-D-ribose 1-diphosphate (R01071, EC 2.4.2.17). Catalysed by ATP phosphoribosyltransferase: C2E16_13580.
(2) 1-(5-Phospho-D-ribosyl)-ATP <=> Phosphoribosyl-AMP. 1-(5-Phospho-D-ribosyl)-ATP + H2O <=> Phosphoribosyl-AMP + Diphosphate (R04035, EC 3.6.1.31). Catalysed by phosphoribosyl-AMP cyclohydrolase / phosphoribosyl-ATP pyrophosphohydrolase: C2E16_13615.
(3) Phosphoribosyl-AMP <=> 5-(5-Phospho-D-ribosylaminoformimino)-1-(5-phosphoribosyl)-imidazole-4-carboxamide. Phosphoribosyl-AMP + H2O <=> 5-(5-Phospho-D-ribosylaminoformimino)-1-(5-phosphoribosyl)-imidazole-4-carboxamide (R04037, EC 3.5.4.19). Catalysed by phosphoribosyl-AMP cyclohydrolase / phosphoribosyl-ATP pyrophosphohydrolase: C2E16_13615.
(4) 5-(5-Phospho-D-ribosylaminoformimino)-1-(5-phosphoribosyl)-imidazole-4-carboxamide <=> N-(5'-Phospho-D-1'-ribulosylformimino)-5-amino-1-(5''-phospho-D-ribosyl)-4-imidazolecarboxamide (R04640, EC 5.3.1.16). Catalysed by phosphoribosylformimino-5-aminoimidazole carboxamide ribotide isomerase: hisA (C2E16_13605).
(5) N-(5'-Phospho-D-1'-ribulosylformimino)-5-amino-1-(5''-phospho-D-ribosyl)-4-imidazolecarboxamide <=> D-erythro-1-(Imidazol-4-yl)glycerol 3-phosphate. N-(5'-Phospho-D-1'-ribulosylformimino)-5-amino-1-(5''-phospho-D-ribosyl)-4-imidazolecarboxamide + L-Glutamine <=> D-erythro-1-(Imidazol-4-yl)glycerol 3-phosphate + 1-(5'-Phosphoribosyl)-5-amino-4-imidazolecarboxamide + L-Glutamate (R04558, EC 4.3.2.10). Catalysed by imidazole glycerol-phosphate synthase subunit HisF: hisF (C2E16_13610); imidazole glycerol-phosphate synthase subunit HisH: hisH (C2E16_13600).
(6) D-erythro-1-(Imidazol-4-yl)glycerol 3-phosphate <=> 3-(Imidazol-4-yl)-2-oxopropyl phosphate. D-erythro-1-(Imidazol-4-yl)glycerol 3-phosphate <=> 3-(Imidazol-4-yl)-2-oxopropyl phosphate + H2O (R03457, EC 4.2.1.19). Catalysed by imidazoleglycerol-phosphate dehydratase / histidinol-phosphatase: C2E16_13595.
(7) 3-(Imidazol-4-yl)-2-oxopropyl phosphate <=> L-Histidinol phosphate. L-Histidinol phosphate + 2-Oxoglutarate <=> 3-(Imidazol-4-yl)-2-oxopropyl phosphate + L-Glutamate (R03243, EC 2.6.1.9). Catalysed by histidinol-phosphate aminotransferase: C2E16_13590.
(8) L-Histidinol phosphate <=> L-Histidinol. L-Histidinol phosphate + H2O <=> L-Histidinol + Orthophosphate (R03013, EC 3.1.3.15). Catalysed by imidazoleglycerol-phosphate dehydratase / histidinol-phosphatase: C2E16_13595.
(9) L-Histidinol <=> L-Histidinal. L-Histidinol + NAD+ <=> L-Histidinal + NADH + H+ (R03012, EC 1.1.1.23). Catalysed by histidinol dehydrogenase: hisD (C2E16_13585).
(10) L-Histidinal <=> L-Histidine. L-Histidinal + H2O + NAD+ <=> L-Histidine + NADH + H+ (R01163, EC 1.1.1.23). Catalysed by histidinol dehydrogenase: hisD.

KDO2-lipid A biosynthesis, Raetz pathway, LpxL-LpxM type (module M00060, complete in this genome):
(1) UDP-N-acetyl-alpha-D-glucosamine <=> UDP-3-O-(3-hydroxytetradecanoyl)-N-acetylglucosamine. (3R)-3-Hydroxytetradecanoyl-[acyl-carrier protein] + UDP-N-acetyl-alpha-D-glucosamine <=> Acyl-carrier protein + UDP-3-O-(3-hydroxytetradecanoyl)-N-acetylglucosamine (R04567, EC 2.3.1.129). Catalysed by UDP-N-acetylglucosamine acyltransferase: C2E16_04725.
(2) UDP-3-O-(3-hydroxytetradecanoyl)-N-acetylglucosamine <=> UDP-3-O-(3-hydroxytetradecanoyl)-D-glucosamine. UDP-3-O-(3-hydroxytetradecanoyl)-N-acetylglucosamine + H2O <=> UDP-3-O-(3-hydroxytetradecanoyl)-D-glucosamine + Acetate (R04587, EC 3.5.1.108). Catalysed by UDP-3-O-[3-hydroxymyristoyl] N-acetylglucosamine deacetylase: lpxC (C2E16_04275).
(3) UDP-3-O-(3-hydroxytetradecanoyl)-D-glucosamine <=> UDP-2,3-bis(3-hydroxytetradecanoyl)glucosamine. UDP-3-O-(3-hydroxytetradecanoyl)-D-glucosamine + (3R)-3-Hydroxytetradecanoyl-[acyl-carrier protein] <=> UDP-2,3-bis(3-hydroxytetradecanoyl)glucosamine + Acyl-carrier protein (R04550, EC 2.3.1.191). Catalysed by UDP-3-O-[3-hydroxymyristoyl] glucosamine N-acyltransferase: lpxD (C2E16_04715).
(4) UDP-2,3-bis(3-hydroxytetradecanoyl)glucosamine <=> Lipid X. UDP-2,3-bis(3-hydroxytetradecanoyl)glucosamine + H2O <=> UMP + Lipid X (R04549, EC 3.6.1.54). Catalysed by UDP-2,3-diacylglucosamine hydrolase: lpxH (C2E16_06055).
(5) UDP-2,3-bis(3-hydroxytetradecanoyl)glucosamine + Lipid X <=> Lipid A disaccharide. UDP-2,3-bis(3-hydroxytetradecanoyl)glucosamine + Lipid X <=> UDP + Lipid A disaccharide (R04606, EC 2.4.1.182). Catalysed by lipid-A-disaccharide synthase: C2E16_04730.
(6) Lipid A disaccharide <=> 2,3,2'3'-Tetrakis(3-hydroxytetradecanoyl)-D-glucosaminyl-1,6-beta-D-glucosamine 1,4'-bisphosphate. ATP + Lipid A disaccharide <=> ADP + 2,3,2'3'-Tetrakis(3-hydroxytetradecanoyl)-D-glucosaminyl-1,6-beta-D-glucosamine 1,4'-bisphosphate (R04657, EC 2.7.1.130). Catalysed by tetraacyldisaccharide 4'-kinase: C2E16_07565.
(7) 2,3,2'3'-Tetrakis(3-hydroxytetradecanoyl)-D-glucosaminyl-1,6-beta-D-glucosamine 1,4'-bisphosphate <=> 3-Deoxy-D-manno-octulosonyl-lipid IV(A). 2,3,2'3'-Tetrakis(3-hydroxytetradecanoyl)-D-glucosaminyl-1,6-beta-D-glucosamine 1,4'-bisphosphate + CMP-3-deoxy-D-manno-octulosonate <=> 3-Deoxy-D-manno-octulosonyl-lipid IV(A) + CMP (R04658, EC 2.4.99.12). Catalysed by 3-deoxy-D-manno-octulosonic-acid transferase: C2E16_20250.
(8) 3-Deoxy-D-manno-octulosonyl-lipid IV(A) <=> KDO2-lipid IVA. 3-Deoxy-D-manno-octulosonyl-lipid IV(A) + CMP-3-deoxy-D-manno-octulosonate <=> KDO2-lipid IVA + CMP (R05074, EC 2.4.99.13). Catalysed by 3-deoxy-D-manno-octulosonic-acid transferase: C2E16_20250.
(9) KDO2-lipid IVA <=> Lauroyl-KDO2-lipid IV(A). Dodecanoyl-[acyl-carrier protein] + KDO2-lipid IVA <=> Lauroyl-KDO2-lipid IV(A) + Acyl-carrier protein (R05146, EC 2.3.1.241). Catalysed by Kdo2-lipid IVA lauroyltransferase/acyltransferase: C2E16_08110.
(10) Lauroyl-KDO2-lipid IV(A) <=> KDO2-lipid A. Tetradecanoyl-[acp] + Lauroyl-KDO2-lipid IV(A) <=> KDO2-lipid A + Acyl-carrier protein (R05075, EC 2.3.1.243). Catalysed by lauroyl-Kdo2-lipid IVA myristoyltransferase: msbB (C2E16_12445).

Glycolysis (Embden-Meyerhof pathway), glucose => pyruvate (module M00001, complete in this genome):
(1) alpha-D-Glucose <=> alpha-D-Glucose 6-phosphate. ATP + alpha-D-Glucose <=> ADP + alpha-D-Glucose 6-phosphate (R01786, EC 2.7.1.2). Catalysed by glucokinase: C2E16_14975.
(2) alpha-D-Glucose 6-phosphate <=> D-Fructose 6-phosphate. Reaction R13199 (C2E16_19215), as in step 9 of module M00004.
(3) D-Fructose 6-phosphate <=> D-Fructose 1,6-bisphosphate. ATP + D-Fructose 6-phosphate <=> ADP + D-Fructose 1,6-bisphosphate (R00756, EC 2.7.1.11). Catalysed by 6-phosphofructokinase 1: pfkA (C2E16_20110).
(4) D-Fructose 1,6-bisphosphate <=> Glycerone phosphate + D-Glyceraldehyde 3-phosphate (R01068, EC 4.1.2.13). Catalysed by fructose-bisphosphate aldolase, class II: C2E16_17240; fructose-bisphosphate aldolase, class I: C2E16_13850.
(5) Glycerone phosphate <=> D-Glyceraldehyde 3-phosphate. D-Glyceraldehyde 3-phosphate <=> Glycerone phosphate (R01015, EC 5.3.1.1). Catalysed by triosephosphate isomerase (TIM): C2E16_20095.
(6) D-Glyceraldehyde 3-phosphate <=> 3-Phospho-D-glyceroyl phosphate. D-Glyceraldehyde 3-phosphate + Orthophosphate + NAD+ <=> 3-Phospho-D-glyceroyl phosphate + NADH + H+ (R01061, EC 1.2.1.12). Catalysed by glyceraldehyde 3-phosphate dehydrogenase (phosphorylating): C2E16_11410.
(7) 3-Phospho-D-glyceroyl phosphate <=> 3-Phospho-D-glycerate. ATP + 3-Phospho-D-glycerate <=> ADP + 3-Phospho-D-glyceroyl phosphate (R01512, EC 2.7.2.3). Catalysed by phosphoglycerate kinase: C2E16_17245.
(8) 3-Phospho-D-glycerate <=> 2-Phospho-D-glycerate. 2-Phospho-D-glycerate <=> 3-Phospho-D-glycerate (R01518, EC 5.4.2.11). Catalysed by 2,3-bisphosphoglycerate-dependent phosphoglycerate mutase: C2E16_06690; 2,3-bisphosphoglycerate-dependent phosphoglycerate mutase: C2E16_03895.
(9) 2-Phospho-D-glycerate <=> Phosphoenolpyruvate. 2-Phospho-D-glycerate <=> Phosphoenolpyruvate + H2O (R00658, EC 4.2.1.11). Catalysed by enolase 1/2/3: C2E16_16700.
(10) Phosphoenolpyruvate <=> Pyruvate. ATP + Pyruvate <=> ADP + Phosphoenolpyruvate (R00200, EC 2.7.1.40). Catalysed by pyruvate kinase: pyk (C2E16_12420).

Lysine biosynthesis, succinyl-DAP pathway, aspartate => lysine (module M00016, complete in this genome):
(1) L-Aspartate <=> 4-Phospho-L-aspartate. ATP + L-Aspartate <=> ADP + 4-Phospho-L-aspartate (R00480, EC 2.7.2.4). Catalysed by aspartate kinase: C2E16_19225; bifunctional aspartokinase / homoserine dehydrogenase 1: C2E16_03925; bifunctional aspartokinase / homoserine dehydrogenase 2: metL (C2E16_20000).
(2) 4-Phospho-L-aspartate <=> L-Aspartate 4-semialdehyde. L-Aspartate 4-semialdehyde + Orthophosphate + NADP+ <=> 4-Phospho-L-aspartate + NADPH + H+ (R02291, EC 1.2.1.11). Catalysed by aspartate-semialdehyde dehydrogenase: asd (C2E16_01710).
(3) L-Aspartate 4-semialdehyde <=> (2S,4S)-4-Hydroxy-2,3,4,5-tetrahydrodipicolinate. L-Aspartate 4-semialdehyde + Pyruvate <=> (2S,4S)-4-Hydroxy-2,3,4,5-tetrahydrodipicolinate + H2O (R10147, EC 4.3.3.7). Catalysed by 4-hydroxy-tetrahydrodipicolinate synthase: C2E16_04430, C2E16_15405.
(4) (2S,4S)-4-Hydroxy-2,3,4,5-tetrahydrodipicolinate <=> 2,3,4,5-Tetrahydrodipicolinate. 2,3,4,5-Tetrahydrodipicolinate + NAD+ + H2O <=> (2S,4S)-4-Hydroxy-2,3,4,5-tetrahydrodipicolinate + NADH + H+ (R04198, EC 1.17.1.8). Catalysed by 4-hydroxy-tetrahydrodipicolinate reductase: C2E16_04025. Alternatively: 2,3,4,5-Tetrahydrodipicolinate + NADP+ + H2O <=> (2S,4S)-4-Hydroxy-2,3,4,5-tetrahydrodipicolinate + NADPH + H+ (R04199, EC 1.17.1.8). Catalysed by 4-hydroxy-tetrahydrodipicolinate reductase: C2E16_04025.
(5) 2,3,4,5-Tetrahydrodipicolinate <=> N-Succinyl-2-L-amino-6-oxoheptanedioate. Succinyl-CoA + 2,3,4,5-Tetrahydrodipicolinate + H2O <=> CoA + N-Succinyl-2-L-amino-6-oxoheptanedioate (R04365, EC 2.3.1.117). Catalysed by 2,3,4,5-tetrahydropyridine-2,6-dicarboxylate N-succinyltransferase: dapD (C2E16_04650).
(6) N-Succinyl-2-L-amino-6-oxoheptanedioate <=> N-Succinyl-LL-2,6-diaminoheptanedioate. N-Succinyl-LL-2,6-diaminoheptanedioate + 2-Oxoglutarate <=> N-Succinyl-2-L-amino-6-oxoheptanedioate + L-Glutamate (R04475, EC 2.6.1.17). Catalysed by acetylornithine/N-succinyldiaminopimelate aminotransferase: C2E16_01970.
(7) N-Succinyl-LL-2,6-diaminoheptanedioate <=> LL-2,6-Diaminoheptanedioate. N-Succinyl-LL-2,6-diaminoheptanedioate + H2O <=> Succinate + LL-2,6-Diaminoheptanedioate (R02734, EC 3.5.1.18). Catalysed by succinyl-diaminopimelate desuccinylase: C2E16_15370.
(8) LL-2,6-Diaminoheptanedioate <=> meso-2,6-Diaminoheptanedioate (R02735, EC 5.1.1.7). Catalysed by diaminopimelate epimerase: C2E16_19660.
(9) meso-2,6-Diaminoheptanedioate <=> L-Lysine. meso-2,6-Diaminoheptanedioate <=> L-Lysine + CO2 (R00451, EC 4.1.1.20). Catalysed by diaminopimelate decarboxylase: C2E16_17070.

Methionine biosynthesis, aspartate => homoserine => methionine (module M00017, complete in this genome):
(1) L-Aspartate <=> 4-Phospho-L-aspartate. Reaction R00480 (C2E16_19225, C2E16_03925, metL), as in step 1 of module M00016.
(2) 4-Phospho-L-aspartate <=> L-Aspartate 4-semialdehyde. Reaction R02291 (asd), as in step 2 of module M00016.
(3) L-Aspartate 4-semialdehyde <=> L-Homoserine. L-Homoserine + NAD+ <=> L-Aspartate 4-semialdehyde + NADH + H+ (R01773, EC 1.1.1.3). Catalysed by bifunctional aspartokinase / homoserine dehydrogenase 1: C2E16_03925; bifunctional aspartokinase / homoserine dehydrogenase 2: metL. Alternatively: L-Homoserine + NADP+ <=> L-Aspartate 4-semialdehyde + NADPH + H+ (R01775, EC 1.1.1.3). Catalysed by bifunctional aspartokinase / homoserine dehydrogenase 1: C2E16_03925; bifunctional aspartokinase / homoserine dehydrogenase 2: metL.
(4) L-Homoserine <=> O-Succinyl-L-homoserine. Succinyl-CoA + L-Homoserine <=> CoA + O-Succinyl-L-homoserine (R01777, EC 2.3.1.46). Catalysed by homoserine O-succinyltransferase/O-acetyltransferase: C2E16_19250.
(5) O-Succinyl-L-homoserine <=> L-Cystathionine. O-Succinyl-L-homoserine + L-Cysteine <=> L-Cystathionine + Succinate (R03260, EC 2.5.1.48). Catalysed by cystathionine gamma-synthase: C2E16_20005.
(6) From the product of step 3: L-Homoserine <=> O-Phospho-L-homoserine. ATP + L-Homoserine <=> ADP + O-Phospho-L-homoserine (R01771, EC 2.7.1.39). Catalysed by homoserine kinase: C2E16_03930.
(7) O-Phospho-L-homoserine <=> L-Cystathionine. Reaction R13363. No gene is listed for this step.
(8) L-Cystathionine <=> L-Homocysteine. L-Cystathionine + H2O <=> L-Homocysteine + Ammonia + Pyruvate (R01286, EC 4.4.1.13). Catalysed by cysteine-S-conjugate beta-lyase: C2E16_17710; cysteine-S-conjugate beta-lyase: C2E16_12575.
(9) L-Homocysteine <=> L-Methionine. 5-Methyltetrahydrofolate + L-Homocysteine <=> Tetrahydrofolate + L-Methionine (R00946, EC 2.1.1.13). Catalysed by 5-methyltetrahydrofolate--homocysteine methyltransferase: C2E16_19245. Alternatively: 5-Methyltetrahydropteroyltri-L-glutamate + L-Homocysteine <=> Tetrahydropteroyltri-L-glutamate + L-Methionine (R04405, EC 2.1.1.14). Catalysed by 5-methyltetrahydropteroyltriglutamate--homocysteine methyltransferase: C2E16_19555.

Pimeloyl-ACP biosynthesis, BioC-BioH pathway, malonyl-ACP => pimeloyl-ACP (module M00572, complete in this genome):
(1) Malonyl-[acyl-carrier protein] <=> Malonyl-[acp] methyl ester. S-Adenosyl-L-methionine + Malonyl-[acyl-carrier protein] <=> S-Adenosyl-L-homocysteine + Malonyl-[acp] methyl ester (R09543, EC 2.1.1.197). Catalysed by malonyl-CoA O-methyltransferase: C2E16_06790.
(2) Malonyl-[acp] methyl ester <=> 3-Ketoglutaryl-[acp] methyl ester. Malonyl-[acp] methyl ester + Malonyl-[acyl-carrier protein] <=> 3-Ketoglutaryl-[acp] methyl ester + CO2 + Acyl-carrier protein (R10115, EC 2.3.1.179, 2.3.1.41). Catalysed by 3-oxoacyl-[acyl-carrier-protein] synthase I: C2E16_14750; 3-oxoacyl-[acyl-carrier-protein] synthase II: fabF.
(3) 3-Ketoglutaryl-[acp] methyl ester <=> 3-Hydroxyglutaryl-[acp] methyl ester. 3-Ketoglutaryl-[acp] methyl ester + NADPH + H+ <=> 3-Hydroxyglutaryl-[acp] methyl ester + NADP+ (R10116, EC 1.1.1.100). Catalysed by 3-oxoacyl-[acyl-carrier protein] reductase: C2E16_04410, C2E16_07945, C2E16_08305.
(4) 3-Hydroxyglutaryl-[acp] methyl ester <=> Enoylglutaryl-[acp] methyl ester. 3-Hydroxyglutaryl-[acp] methyl ester <=> Enoylglutaryl-[acp] methyl ester + H2O (R10117, EC 4.2.1.59). Catalysed by 3-hydroxyacyl-[acyl-carrier-protein] dehydratase: fabZ.
(5) Enoylglutaryl-[acp] methyl ester <=> Glutaryl-[acp] methyl ester. Enoylglutaryl-[acp] methyl ester + NADPH + H+ <=> Glutaryl-[acp] methyl ester + NADP+ (R10118, EC 1.3.1.10). Catalysed by enoyl-[acyl-carrier protein] reductase I: C2E16_10980.
(6) Glutaryl-[acp] methyl ester <=> 3-Ketopimeloyl-[acp] methyl ester. Glutaryl-[acp] methyl ester + Malonyl-[acyl-carrier protein] <=> 3-Ketopimeloyl-[acp] methyl ester + CO2 + Acyl-carrier protein (R10119, EC 2.3.1.179, 2.3.1.41). Catalysed by 3-oxoacyl-[acyl-carrier-protein] synthase I: C2E16_14750; 3-oxoacyl-[acyl-carrier-protein] synthase II: fabF.
(7) 3-Ketopimeloyl-[acp] methyl ester <=> 3-Hydroxypimeloyl-[acp] methyl ester. 3-Ketopimeloyl-[acp] methyl ester + NADPH + H+ <=> 3-Hydroxypimeloyl-[acp] methyl ester + NADP+ (R10120, EC 1.1.1.100). Catalysed by 3-oxoacyl-[acyl-carrier protein] reductase: C2E16_04410, C2E16_07945, C2E16_08305.
(8) 3-Hydroxypimeloyl-[acp] methyl ester <=> Enoylpimeloyl-[acp] methyl ester. 3-Hydroxypimeloyl-[acp] methyl ester <=> Enoylpimeloyl-[acp] methyl ester + H2O (R10121, EC 4.2.1.59). Catalysed by 3-hydroxyacyl-[acyl-carrier-protein] dehydratase: fabZ.
(9) Enoylpimeloyl-[acp] methyl ester <=> Pimeloyl-[acyl-carrier protein] methyl ester. Enoylpimeloyl-[acp] methyl ester + NADPH + H+ <=> Pimeloyl-[acyl-carrier protein] methyl ester + NADP+ (R10122, EC 1.3.1.10). Catalysed by enoyl-[acyl-carrier protein] reductase I: C2E16_10980.
(10) Pimeloyl-[acyl-carrier protein] methyl ester <=> Pimeloyl-[acyl-carrier protein]. Pimeloyl-[acyl-carrier protein] methyl ester + H2O <=> Pimeloyl-[acyl-carrier protein] + Methanol (R09725, EC 3.1.1.85). Catalysed by pimeloyl-[acyl-carrier protein] methyl ester esterase: bioH (C2E16_01785).

Riboflavin biosynthesis, plants and bacteria, GTP => riboflavin/FMN/FAD (module M00125, complete in this genome):
(1) GTP <=> 2,5-Diamino-6-(5-phospho-D-ribosylamino)pyrimidin-4(3H)-one. GTP + 4 H2O <=> Formate + 2,5-Diamino-6-(5-phospho-D-ribosylamino)pyrimidin-4(3H)-one + 2 Orthophosphate (R00425, EC 3.5.4.25). Catalysed by GTP cyclohydrolase II: ribA (C2E16_11110).
(2) 2,5-Diamino-6-(5-phospho-D-ribosylamino)pyrimidin-4(3H)-one <=> 5-Amino-6-(5'-phosphoribosylamino)uracil. 2,5-Diamino-6-(5-phospho-D-ribosylamino)pyrimidin-4(3H)-one + H2O <=> 5-Amino-6-(5'-phosphoribosylamino)uracil + Ammonia (R03459, EC 3.5.4.26). Catalysed by diaminohydroxyphosphoribosylaminopyrimidine deaminase / 5-amino-6-(5-phosphoribosylamino)uracil reductase: C2E16_05615.
(3) 5-Amino-6-(5'-phosphoribosylamino)uracil <=> 5-Amino-6-(5'-phospho-D-ribitylamino)uracil. 5-Amino-6-(5'-phospho-D-ribitylamino)uracil + NADP+ <=> 5-Amino-6-(5'-phosphoribosylamino)uracil + NADPH + H+ (R03458, EC 1.1.1.193). Catalysed by diaminohydroxyphosphoribosylaminopyrimidine deaminase / 5-amino-6-(5-phosphoribosylamino)uracil reductase: C2E16_05615.
(4) 5-Amino-6-(5'-phospho-D-ribitylamino)uracil <=> 5-Amino-6-(1-D-ribitylamino)uracil. 5-Amino-6-(5'-phospho-D-ribitylamino)uracil + H2O <=> 5-Amino-6-(1-D-ribitylamino)uracil + Orthophosphate (R07280, EC 3.1.3.104). Catalysed by FMN hydrolase / 5-amino-6-(5-phospho-D-ribitylamino)uracil phosphatase: C2E16_06165; FMN hydrolase / 5-amino-6-(5-phospho-D-ribitylamino)uracil phosphatase: C2E16_19645.
(5) New starting compound: D-Ribulose 5-phosphate <=> L-3,4-Dihydroxybutan-2-one 4-phosphate. D-Ribulose 5-phosphate <=> L-3,4-Dihydroxybutan-2-one 4-phosphate + Formate (R07281, EC 4.1.99.12). Catalysed by 3,4-dihydroxy 2-butanone 4-phosphate synthase: ribB (C2E16_17815).
(6) 5-Amino-6-(1-D-ribitylamino)uracil + L-3,4-Dihydroxybutan-2-one 4-phosphate <=> 6,7-Dimethyl-8-(D-ribityl)lumazine. 5-Amino-6-(1-D-ribitylamino)uracil + L-3,4-Dihydroxybutan-2-one 4-phosphate <=> 6,7-Dimethyl-8-(D-ribityl)lumazine + 2 H2O + Orthophosphate (R04457, EC 2.5.1.78). Catalysed by 6,7-dimethyl-8-ribityllumazine synthase: C2E16_05620.
(7) 6,7-Dimethyl-8-(D-ribityl)lumazine <=> Riboflavin. 2 6,7-Dimethyl-8-(D-ribityl)lumazine <=> Riboflavin + 5-Amino-6-(1-D-ribitylamino)uracil (R00066, EC 2.5.1.9). Catalysed by riboflavin synthase: C2E16_09930.
(8) Riboflavin <=> FMN. ATP + Riboflavin <=> ADP + FMN (R00549, EC 2.7.1.26). Catalysed by riboflavin kinase / FMN adenylyltransferase: C2E16_04000.
(9) FMN <=> FAD. ATP + FMN <=> Diphosphate + FAD (R00161, EC 2.7.7.2). Catalysed by riboflavin kinase / FMN adenylyltransferase: C2E16_04000.

Ubiquinone biosynthesis, prokaryotes, chorismate (+ polyprenyl-PP) => ubiquinol (module M00117, complete in this genome):
(1) Chorismate <=> 4-Hydroxybenzoate. 4-Hydroxybenzoate + Pyruvate <=> Chorismate (R01302, EC 4.1.3.40). Catalysed by chorismate lyase: C2E16_19175.
(2) 4-Hydroxybenzoate + all-trans-Polyprenyl diphosphate <=> 4-Hydroxy-3-polyprenylbenzoate. all-trans-Polyprenyl diphosphate + 4-Hydroxybenzoate <=> 4-Hydroxy-3-polyprenylbenzoate + Diphosphate (R05000, EC 2.5.1.39). Catalysed by 4-hydroxybenzoate polyprenyltransferase: ubiA (C2E16_19170).
(3) 4-Hydroxy-3-polyprenylbenzoate <=> 2-Polyprenylphenol. 2-Polyprenylphenol + CO2 <=> 4-Hydroxy-3-polyprenylbenzoate (R04985, EC 4.1.1.98). Catalysed by 4-hydroxy-3-polyprenylbenzoate decarboxylase: C2E16_19495; flavin prenyltransferase: C2E16_10445, C2E16_14645.
(4) 2-Polyprenylphenol <=> 2-Polyprenyl-6-hydroxyphenol. 2-Polyprenylphenol + NADPH + H+ + Oxygen <=> 2-Polyprenyl-6-hydroxyphenol + NADP+ + H2O (R08768, EC 1.14.13.240). Catalysed by 2-polyprenylphenol 6-hydroxylase: C2E16_17175.
(5) 2-Polyprenyl-6-hydroxyphenol <=> 2-Polyprenyl-6-methoxyphenol. 2-Polyprenyl-6-hydroxyphenol + S-Adenosyl-L-methionine <=> 2-Polyprenyl-6-methoxyphenol + S-Adenosyl-L-homocysteine (R08769, EC 2.1.1.222). Catalysed by 2-polyprenyl-6-hydroxyphenyl methylase / 3-demethylubiquinone-9 3-methyltransferase: C2E16_14325.
(6) 2-Polyprenyl-6-methoxyphenol <=> 2-Methoxy-6-all-trans-polyprenyl-1,4-benzoquinol. 2-Polyprenyl-6-methoxyphenol + Oxygen <=> 2-Methoxy-6-all-trans-polyprenyl-1,4-benzoquinol + H2O (R12658, EC 1.14.13.-). Catalysed by 2-octaprenyl-6-methoxyphenol hydroxylase: C2E16_17180.
